Beta oxidation of unsaturated fatty acids (n-9) (peroxisomal) in Homo sapiens
Subsystem of ecModel_batch (SysBioChalmers/EnzymeConstrained_humanModels), a genome-scale metabolic model of Homo sapiens. It holds 55 reactions and 9 genes.

reaction | equation | compartment | EC | gene rule | PMID
arm_HMR_3326: (arm) | hexacosenoyl-CoA + O2 → pmet_HMR_3326 | peroxisome | - | ACOX3 or ACOX1 | -
HMR_3326No1: (No1) | 12.8601 prot_O15254 [extracellular] + pmet_HMR_3326 [peroxisome] → H2O2 [peroxisome] + trans,cis-2,17-hexacosadienoyl-CoA [peroxisome] | several | - | ACOX3 | -
HMR_3327No1: (No1) | H2O [peroxisome] + trans,cis-2,17-hexacosadienoyl-CoA [peroxisome] + 1.5288e-07 prot_P40939 [extracellular] + 1.5288e-07 prot_Q08426 [extracellular] + 1.5288e-07 prot_O75521 [extracellular] + 1.5288e-07 prot_P42126 [extracellular] → 3(S)-hydroxy-hexacosenoyl-CoA [peroxisome] | several | - | HADHA and EHHADH and ECI1 and ECI2 | -
HMR_3328No1: (No1) | 3(S)-hydroxy-hexacosenoyl-CoA [peroxisome] + NAD+ [peroxisome] + 1.5288e-07 prot_Q08426 [extracellular] + 1.5288e-07 prot_P09110 [extracellular] + 1.5288e-07 prot_P51659 [extracellular] → 3-oxo-hexacosenoyl-CoA [peroxisome] + H+ [peroxisome] + NADH [peroxisome] | several | - | ACAA1 and EHHADH and HSD17B4 | -
HMR_3329No1: (No1) | 3-oxo-hexacosenoyl-CoA [peroxisome] + CoA [peroxisome] + 1.8769e-05 prot_P09110 [extracellular] + 1.8769e-05 prot_Q9ULV0 [extracellular] → (15Z)-tetracosenoyl-CoA [peroxisome] + acetyl-CoA [peroxisome] | several | - | ACAA1 and MYO5B | -
arm_HMR_3330: (arm) | (15Z)-tetracosenoyl-CoA + O2 → pmet_HMR_3330 | peroxisome | - | ACOX3 or ACOX1 | -
HMR_3330No1: (No1) | 12.8601 prot_O15254 [extracellular] + pmet_HMR_3330 [peroxisome] → H2O2 [peroxisome] + trans,cis-2,15-tetracosadienoyl-CoA [peroxisome] | several | - | ACOX3 | -
HMR_3331No1: (No1) | H2O [peroxisome] + trans,cis-2,15-tetracosadienoyl-CoA [peroxisome] + 1.5288e-07 prot_P40939 [extracellular] + 1.5288e-07 prot_Q08426 [extracellular] + 1.5288e-07 prot_O75521 [extracellular] + 1.5288e-07 prot_P42126 [extracellular] → 3(S)-hydroxy-cis-15-tetracosaenoyl-CoA [peroxisome] | several | - | HADHA and EHHADH and ECI1 and ECI2 | -
HMR_3332No1: (No1) | 3(S)-hydroxy-cis-15-tetracosaenoyl-CoA [peroxisome] + NAD+ [peroxisome] + 1.5288e-07 prot_Q08426 [extracellular] + 1.5288e-07 prot_P09110 [extracellular] + 1.5288e-07 prot_P51659 [extracellular] → 3-oxo-cis-15-tetracosaenoyl-CoA [peroxisome] + H+ [peroxisome] + NADH [peroxisome] | several | - | ACAA1 and EHHADH and HSD17B4 | -
HMR_3333No1: (No1) | 3-oxo-cis-15-tetracosaenoyl-CoA [peroxisome] + CoA [peroxisome] + 1.8769e-05 prot_P09110 [extracellular] + 1.8769e-05 prot_Q9ULV0 [extracellular] → (13Z)-docosenoyl-CoA [peroxisome] + acetyl-CoA [peroxisome] | several | - | ACAA1 and MYO5B | -
arm_HMR_3334: (arm) | (13Z)-docosenoyl-CoA + O2 → pmet_HMR_3334 | peroxisome | - | ACOX3 or ACOX1 | -
HMR_3334No1: (No1) | 12.8601 prot_O15254 [extracellular] + pmet_HMR_3334 [peroxisome] → H2O2 [peroxisome] + trans,cis-2,13-docosadienoyl-CoA [peroxisome] | several | - | ACOX3 | -
HMR_3335No1: (No1) | H2O [peroxisome] + trans,cis-2,13-docosadienoyl-CoA [peroxisome] + 1.5288e-07 prot_P40939 [extracellular] + 1.5288e-07 prot_Q08426 [extracellular] + 1.5288e-07 prot_O75521 [extracellular] + 1.5288e-07 prot_P42126 [extracellular] → 3(S)-hydroxy-13-cis-docosenoyl-CoA [peroxisome] | several | - | HADHA and EHHADH and ECI1 and ECI2 | -
HMR_3336No1: (No1) | 3(S)-hydroxy-13-cis-docosenoyl-CoA [peroxisome] + NAD+ [peroxisome] + 1.5288e-07 prot_Q08426 [extracellular] + 1.5288e-07 prot_P09110 [extracellular] + 1.5288e-07 prot_P51659 [extracellular] → 3-oxo-13cis-docosenoyl-CoA [peroxisome] + H+ [peroxisome] + NADH [peroxisome] | several | - | ACAA1 and EHHADH and HSD17B4 | -
HMR_3337No1: (No1) | 3-oxo-13cis-docosenoyl-CoA [peroxisome] + CoA [peroxisome] + 1.8769e-05 prot_P09110 [extracellular] + 1.8769e-05 prot_Q9ULV0 [extracellular] → (11Z)-eicosenoyl-CoA [peroxisome] + acetyl-CoA [peroxisome] | several | - | ACAA1 and MYO5B | -
arm_HMR_3338: (arm) | (11Z)-eicosenoyl-CoA + O2 → pmet_HMR_3338 | peroxisome | - | ACOX3 or ACOX1 | -
HMR_3338No1: (No1) | 12.8601 prot_O15254 [extracellular] + pmet_HMR_3338 [peroxisome] → H2O2 [peroxisome] + trans,cis-2,11-eicosadienoyl-CoA [peroxisome] | several | - | ACOX3 | -
HMR_3339No1: (No1) | H2O [peroxisome] + trans,cis-2,11-eicosadienoyl-CoA [peroxisome] + 1.5288e-07 prot_P40939 [extracellular] + 1.5288e-07 prot_Q08426 [extracellular] + 1.5288e-07 prot_O75521 [extracellular] + 1.5288e-07 prot_P42126 [extracellular] → 3(S)-hydroxy-11-cis-eicosenoyl-CoA [peroxisome] | several | - | HADHA and EHHADH and ECI1 and ECI2 | -
HMR_3340No1: (No1) | 3(S)-hydroxy-11-cis-eicosenoyl-CoA [peroxisome] + NAD+ [peroxisome] + 1.5288e-07 prot_Q08426 [extracellular] + 1.5288e-07 prot_P09110 [extracellular] + 1.5288e-07 prot_P51659 [extracellular] → 3-oxo-11-cis-eicosenoyl-CoA [peroxisome] + H+ [peroxisome] + NADH [peroxisome] | several | - | ACAA1 and EHHADH and HSD17B4 | -
HMR_3338No2: (No2) | 12.8601 prot_Q15067 [extracellular] + pmet_HMR_3338 [peroxisome] → H2O2 [peroxisome] + trans,cis-2,11-eicosadienoyl-CoA [peroxisome] | several | - | ACOX1 | -
HMR_3334No2: (No2) | 12.8601 prot_Q15067 [extracellular] + pmet_HMR_3334 [peroxisome] → H2O2 [peroxisome] + trans,cis-2,13-docosadienoyl-CoA [peroxisome] | several | - | ACOX1 | -
HMR_3330No2: (No2) | 12.8601 prot_Q15067 [extracellular] + pmet_HMR_3330 [peroxisome] → H2O2 [peroxisome] + trans,cis-2,15-tetracosadienoyl-CoA [peroxisome] | several | - | ACOX1 | -
HMR_3326No2: (No2) | 12.8601 prot_Q15067 [extracellular] + pmet_HMR_3326 [peroxisome] → H2O2 [peroxisome] + trans,cis-2,17-hexacosadienoyl-CoA [peroxisome] | several | - | ACOX1 | -
arm_HMR_3342: (arm) | O2 + oleoyl-CoA → pmet_HMR_3342 | peroxisome | - | ACOX3 or ACOX1 | -
HMR_3342No1: (No1) | 12.8601 prot_O15254 [extracellular] + pmet_HMR_3342 [peroxisome] → H2O2 [peroxisome] + trans,cis-octadeca-2,9-dienoyl-CoA [peroxisome] | several | - | ACOX3 | -
HMR_3343No1: (No1) | H2O [peroxisome] + trans,cis-octadeca-2,9-dienoyl-CoA [peroxisome] + 1.5288e-07 prot_P40939 [extracellular] + 1.5288e-07 prot_Q08426 [extracellular] + 1.5288e-07 prot_O75521 [extracellular] + 1.5288e-07 prot_P42126 [extracellular] → (S)-3-hydroxyoleyleoyl-CoA [peroxisome] | several | - | HADHA and EHHADH and ECI1 and ECI2 | -
HMR_3344No1: (No1) | (S)-3-hydroxyoleyleoyl-CoA [peroxisome] + NAD+ [peroxisome] + 1.5288e-07 prot_Q08426 [extracellular] + 1.5288e-07 prot_P09110 [extracellular] + 1.5288e-07 prot_P51659 [extracellular] → 3-oxooleoyl-CoA [peroxisome] + H+ [peroxisome] + NADH [peroxisome] | several | - | ACAA1 and EHHADH and HSD17B4 | -
HMR_3345No1: (No1) | 3-oxooleoyl-CoA [peroxisome] + CoA [peroxisome] + 1.8769e-05 prot_P09110 [extracellular] + 1.8769e-05 prot_Q9ULV0 [extracellular] → 7-hexadecenoyl-CoA [peroxisome] + acetyl-CoA [peroxisome] | several | - | ACAA1 and MYO5B | -
arm_HMR_3346: (arm) | 7-hexadecenoyl-CoA + O2 → pmet_HMR_3346 | peroxisome | - | ACOX3 or ACOX1 | -
HMR_3346No1: (No1) | 12.8601 prot_O15254 [extracellular] + pmet_HMR_3346 [peroxisome] → H2O2 [peroxisome] + trans,cis-hexadeca-2,7-dienoyl-CoA [peroxisome] | several | - | ACOX3 | -
HMR_3347No1: (No1) | H2O [peroxisome] + trans,cis-hexadeca-2,7-dienoyl-CoA [peroxisome] + 1.5288e-07 prot_P40939 [extracellular] + 1.5288e-07 prot_Q08426 [extracellular] + 1.5288e-07 prot_O75521 [extracellular] + 1.5288e-07 prot_P42126 [extracellular] → (S)-3-hydroxy-7-hexadecenoyl-CoA [peroxisome] | several | - | HADHA and EHHADH and ECI1 and ECI2 | -
HMR_3348No1: (No1) | (S)-3-hydroxy-7-hexadecenoyl-CoA [peroxisome] + NAD+ [peroxisome] + 1.5288e-07 prot_Q08426 [extracellular] + 1.5288e-07 prot_P09110 [extracellular] + 1.5288e-07 prot_P51659 [extracellular] → 3-oxo-7-hexadecenoyl-CoA [peroxisome] + H+ [peroxisome] + NADH [peroxisome] | several | - | ACAA1 and EHHADH and HSD17B4 | -
HMR_3349No1: (No1) | 3-oxo-7-hexadecenoyl-CoA [peroxisome] + CoA [peroxisome] + 1.8769e-05 prot_P09110 [extracellular] + 1.8769e-05 prot_Q9ULV0 [extracellular] → 5-tetradecenoyl-CoA [peroxisome] + acetyl-CoA [peroxisome] | several | - | ACAA1 and MYO5B | -
arm_HMR_3350: (arm) | 5-tetradecenoyl-CoA + O2 → pmet_HMR_3350 | peroxisome | - | ACOX3 or ACOX1 | -
HMR_3350No1: (No1) | 12.8601 prot_O15254 [extracellular] + pmet_HMR_3350 [peroxisome] → H2O2 [peroxisome] + trans,cis-myristo-2,5-dienoyl-CoA [peroxisome] | several | - | ACOX3 | -
HMR_3351No1: (No1) | H2O [peroxisome] + trans,cis-myristo-2,5-dienoyl-CoA [peroxisome] + 1.5288e-07 prot_P40939 [extracellular] + 1.5288e-07 prot_Q08426 [extracellular] + 1.5288e-07 prot_O75521 [extracellular] + 1.5288e-07 prot_P42126 [extracellular] → cis-(3S)-hydroxytetradec-5-enoyl-CoA [peroxisome] | several | - | HADHA and EHHADH and ECI1 and ECI2 | -
HMR_3352No1: (No1) | cis-(3S)-hydroxytetradec-5-enoyl-CoA [peroxisome] + NAD+ [peroxisome] + 1.5288e-07 prot_Q08426 [extracellular] + 1.5288e-07 prot_P09110 [extracellular] + 1.5288e-07 prot_P51659 [extracellular] → 3-oxomyrist-5-enoyl-CoA [peroxisome] + H+ [peroxisome] + NADH [peroxisome] | several | - | ACAA1 and EHHADH and HSD17B4 | -
HMR_3350No2: (No2) | 12.8601 prot_Q15067 [extracellular] + pmet_HMR_3350 [peroxisome] → H2O2 [peroxisome] + trans,cis-myristo-2,5-dienoyl-CoA [peroxisome] | several | - | ACOX1 | -
HMR_3346No2: (No2) | 12.8601 prot_Q15067 [extracellular] + pmet_HMR_3346 [peroxisome] → H2O2 [peroxisome] + trans,cis-hexadeca-2,7-dienoyl-CoA [peroxisome] | several | - | ACOX1 | -
HMR_3342No2: (No2) | 12.8601 prot_Q15067 [extracellular] + pmet_HMR_3342 [peroxisome] → H2O2 [peroxisome] + trans,cis-octadeca-2,9-dienoyl-CoA [peroxisome] | several | - | ACOX1 | -
arm_HMR_3364: (arm) | O2 + palmitoleoyl-CoA → pmet_HMR_3364 | peroxisome | - | ACOX3 or ACOX1 | -
HMR_3364No1: (No1) | 12.8601 prot_O15254 [extracellular] + pmet_HMR_3364 [peroxisome] → H2O2 [peroxisome] + trans,cis-hexadeca-2,9-dienoyl-CoA [peroxisome] | several | - | ACOX3 | -
HMR_3365No1: (No1) | H2O [peroxisome] + trans,cis-hexadeca-2,9-dienoyl-CoA [peroxisome] + 1.5288e-07 prot_P40939 [extracellular] + 1.5288e-07 prot_Q08426 [extracellular] + 1.5288e-07 prot_O75521 [extracellular] + 1.5288e-07 prot_P42126 [extracellular] → (S)-3-hydroxypalmitoleoyl-CoA [peroxisome] | several | - | HADHA and EHHADH and ECI1 and ECI2 | -
HMR_3367No1: (No1) | (S)-3-hydroxypalmitoleoyl-CoA [peroxisome] + NAD+ [peroxisome] + 1.5288e-07 prot_Q08426 [extracellular] + 1.5288e-07 prot_P09110 [extracellular] + 1.5288e-07 prot_P51659 [extracellular] → 3-oxopalmitoleoyl-CoA [peroxisome] + H+ [peroxisome] + NADH [peroxisome] | several | - | ACAA1 and EHHADH and HSD17B4 | -
HMR_3368No1: (No1) | 3-oxopalmitoleoyl-CoA [peroxisome] + CoA [peroxisome] + 1.8769e-05 prot_P09110 [extracellular] + 1.8769e-05 prot_Q9ULV0 [extracellular] → (7Z)-tetradecenoyl-CoA [peroxisome] + acetyl-CoA [peroxisome] | several | - | ACAA1 and MYO5B | -
arm_HMR_3369: (arm) | (7Z)-tetradecenoyl-CoA + O2 → pmet_HMR_3369 | peroxisome | - | ACOX3 or ACOX1 | -
HMR_3369No1: (No1) | 12.8601 prot_O15254 [extracellular] + pmet_HMR_3369 [peroxisome] → H2O2 [peroxisome] + trans,cis-myristo-2,7-dienoyl-CoA [peroxisome] | several | - | ACOX3 | -
HMR_3370No1: (No1) | H2O [peroxisome] + trans,cis-myristo-2,7-dienoyl-CoA [peroxisome] + 1.5288e-07 prot_P40939 [extracellular] + 1.5288e-07 prot_Q08426 [extracellular] + 1.5288e-07 prot_O75521 [extracellular] + 1.5288e-07 prot_P42126 [extracellular] → cis-(3S)-hydroxytetradec-7-enoyl-CoA [peroxisome] | several | - | HADHA and EHHADH and ECI1 and ECI2 | -
HMR_3372No1: (No1) | cis-(3S)-hydroxytetradec-7-enoyl-CoA [peroxisome] + NAD+ [peroxisome] + 1.5288e-07 prot_Q08426 [extracellular] + 1.5288e-07 prot_P09110 [extracellular] + 1.5288e-07 prot_P51659 [extracellular] → 3-oxomyrist-7-enoyl-CoA [peroxisome] + H+ [peroxisome] + NADH [peroxisome] | several | - | ACAA1 and EHHADH and HSD17B4 | -
HMR_3369No2: (No2) | 12.8601 prot_Q15067 [extracellular] + pmet_HMR_3369 [peroxisome] → H2O2 [peroxisome] + trans,cis-myristo-2,7-dienoyl-CoA [peroxisome] | several | - | ACOX1 | -
HMR_3364No2: (No2) | 12.8601 prot_Q15067 [extracellular] + pmet_HMR_3364 [peroxisome] → H2O2 [peroxisome] + trans,cis-hexadeca-2,9-dienoyl-CoA [peroxisome] | several | - | ACOX1 | -
HMR_3355No1: (No1) | (2E)-dodecenoyl-CoA [peroxisome] + 1.5288e-07 prot_P40939 [extracellular] + 1.5288e-07 prot_Q08426 [extracellular] + 1.5288e-07 prot_O75521 [extracellular] + 1.5288e-07 prot_P42126 [extracellular] → (3Z)-dodecenoyl-CoA [peroxisome] | several | - | HADHA and EHHADH and ECI1 and ECI2 | -
HMR_3355_REVNo1: (reversible) (No1) | (3Z)-dodecenoyl-CoA [peroxisome] + 1.5288e-07 prot_P40939 [extracellular] + 1.5288e-07 prot_Q08426 [extracellular] + 1.5288e-07 prot_O75521 [extracellular] + 1.5288e-07 prot_P42126 [extracellular] → (2E)-dodecenoyl-CoA [peroxisome] | several | - | HADHA and EHHADH and ECI1 and ECI2 | -
HMR_3375No1: (No1) | (2E)-dodecenoyl-CoA [peroxisome] + 1.5288e-07 prot_P40939 [extracellular] + 1.5288e-07 prot_Q08426 [extracellular] + 1.5288e-07 prot_O75521 [extracellular] + 1.5288e-07 prot_P42126 [extracellular] → (5Z)-dodecenoyl-CoA [peroxisome] | several | - | HADHA and EHHADH and ECI1 and ECI2 | -
HMR_3375_REVNo1: (reversible) (No1) | (5Z)-dodecenoyl-CoA [peroxisome] + 1.5288e-07 prot_P40939 [extracellular] + 1.5288e-07 prot_Q08426 [extracellular] + 1.5288e-07 prot_O75521 [extracellular] + 1.5288e-07 prot_P42126 [extracellular] → (2E)-dodecenoyl-CoA [peroxisome] | several | - | HADHA and EHHADH and ECI1 and ECI2 | -